partial TCA cycle (obligate autotrophs) in Dyadobacter sp. SG02
Subsystem of Dyadobacter_sp_SG02 (AuReMe/HoloInteract), a genome-scale metabolic model of Dyadobacter sp. SG02. It holds 4 reactions and 4 genes.

1. class II fumarate hydratase
   (S)-malate ⇌ fumarate + H2O  (cytosol)
   Genes: BMW93_RS09445

2. NADP-dependent isocitrate dehydrogenase
   D-threo-isocitrate + NADP+ ⇌ 2-oxoglutarate + CO2 + NADPH  (cytosol)
   Genes: BMW93_RS33605

3. phosphoenolpyruvate carboxylase
   phosphoenolpyruvate + hydrogencarbonate → phosphate + oxaloacetate  (cytosol)
   Genes: BMW93_RS12255

4. citrate synthase
   acetyl-CoA + H2O + oxaloacetate → citrate + coenzyme A + H+  (cytosol)
   Genes: BMW93_RS18995